Cardiolipin Biosynthesis CL(i-12:0/i-14:0/a-21:0/i-12:0) (SMP0051787, PW052695)

Organism: Homo sapiens
Category: Disease

Description
Cardiolipin (CL) is an important component of the inner mitochondrial membrane where it constitutes about 20% of the total lipid composition. It is essential for the optimal function of numerous enzymes that are involved in mitochondrial energy metabolism. (Wikipedia) Cardiolipin biosynthesis occurs mainly in the mitochondria, but there also exists an alternative synthesis route for CDP-diacylglycerol that takes place in the endoplasmic reticulum. This second route may supplement this pathway. All membrane-localized enzymes are coloured dark green in the image. First, dihydroxyacetone phosphate (or glycerone phosphate) from glycolysis is used by the cytosolic enzyme glycerol-3-phosphate dehydrogenase [NAD(+)] to synthesize sn-glycerol 3-phosphate. Second, the mitochondrial outer membrane enzyme glycerol-3-phosphate acyltransferase esterifies an acyl-group to the sn-1 position of sn-glycerol 3-phosphate to form 1-acyl-sn-glycerol 3-phosphate (lysophosphatidic acid or LPA). Third, the enzyme 1-acyl-sn-glycerol-3-phosphate acyltransferase converts LPA into phosphatidic acid (PA or 1,2-diacyl-sn-glycerol 3-phosphate) by esterifying an acyl-group to the sn-2 position of the glycerol backbone. PA is then transferred to the inner mitochondrial membrane to continue cardiolipin synthesis. Fourth, magnesium-dependent phosphatidate cytidylyltransferase catalyzes the conversion of PA into CDP-diacylglycerol. Fifth, CDP-diacylglycerol--glycerol-3-phosphate 3-phosphatidyltransferase synthesizes phosphatidylglycerophosphate (PGP). Sixth, phosphatidylglycerophosphatase and protein-tyrosine phosphatase dephosphorylates PGP to form phosphatidylglycerol (PG). Last, cardiolipin synthase catalyzes the synthesis of cardiolipin by transferring a phosphatidyl group from a second CDP-diacylglycerol to PG. It requires a divalent metal cation cofactor. Newly synthesized cardiolipins undergo remodeling, a process carried out by the enzyme tafazzin. A mutated tafazzin gene disrupts this post-synthetic remodeling and causes Barth syndrome (BTHS), an X-linked human disease (PMID: 16973164). BTHS patients seem to lack acyl specificity and consequently, many potential cardiolipin species can exist (PMID: 16226238).

Proteins
Phosphatidate cytidylyltransferase 2 (CDS2, O95674); Cardiolipin synthase (CRLS1, Q9UJA2); CDP-diacylglycerol--glycerol-3-phosphate 3-phosphatidyltransferase, mitochondrial (PGS1, Q32NB8); Glycerol-3-phosphate acyltransferase 1, mitochondrial (GPAM, Q9HCL2); Glycerol-3-phosphate dehydrogenase [NAD(+)], cytoplasmic (GPD1, P21695); Phosphatidylglycerophosphatase and protein-tyrosine phosphatase 1 (PTPMT1, Q8WUK0); 1-acyl-sn-glycerol-3-phosphate acyltransferase epsilon (AGPAT5, Q9NUQ2)

Metabolites
CDP-DG(a-21:0/i-12:0); CDP-DG(i-12:0/i-14:0); CL(i-12:0/i-14:0/a-21:0/i-12:0); Coenzyme A; Cytidine monophosphate; Cytidine triphosphate; Dihydroxyacetone phosphate; Glycerol 3-phosphate; Hydrogen Ion; Isododecanoyl-CoA; Isotetradecanoyl-CoA; LPA(i-12:0/0:0); NAD; NADH; PA(i-12:0/i-14:0); PG(i-12:0/i-14:0); PGP(i-12:0/i-14:0); Phosphate; Pyrophosphate; Water

Reactions and transport
1. NADH + Dihydroxyacetone phosphate + Hydrogen Ion => NAD + Glycerol 3-phosphate; catalyst: Glycerol-3-phosphate dehydrogenase [NAD(+)], cytoplasmic (GPD1)
2. Isododecanoyl-CoA + Glycerol 3-phosphate => Coenzyme A + LPA(i-12:0/0:0); catalyst: Glycerol-3-phosphate acyltransferase 1, mitochondrial (GPAM)
3. LPA(i-12:0/0:0) + Isotetradecanoyl-CoA => Coenzyme A + PA(i-12:0/i-14:0); catalyst: 1-acyl-sn-glycerol-3-phosphate acyltransferase epsilon (AGPAT5)
4. PA(i-12:0/i-14:0) + Cytidine triphosphate => Pyrophosphate + CDP-DG(i-12:0/i-14:0); catalyst: Phosphatidate cytidylyltransferase 2 (CDS2); EC 2.7.7.41
5. Glycerol 3-phosphate + CDP-DG(i-12:0/i-14:0) => Cytidine monophosphate + PGP(i-12:0/i-14:0); catalyst: CDP-diacylglycerol--glycerol-3-phosphate 3-phosphatidyltransferase, mitochondrial (PGS1); EC 2.7.8.5
6. PGP(i-12:0/i-14:0) + Water => PG(i-12:0/i-14:0) + Phosphate; catalyst: Phosphatidylglycerophosphatase and protein-tyrosine phosphatase 1 (PTPMT1)
7. CDP-DG(a-21:0/i-12:0) + PG(i-12:0/i-14:0) => Cytidine monophosphate + CL(i-12:0/i-14:0/a-21:0/i-12:0); catalyst: Cardiolipin synthase (CRLS1)

Linked pathways
Glycolysis via Dihydroxyacetone phosphate

References
PMID 16678169, PMID 21173190, PMID 22409430, PMID 18238778, PMID 16460752, PMID 24549054, PMID 7772607, PMID 14702039, PMID 17974005